2-Oxocarboxylic acid metabolism - Flavobacterium columnare
KEGG pathway fco01210
Organism: Flavobacterium columnare (Prokaryotes > Bacteria > Bacteroidota > Flavobacterium)
The steps and any description are KEGG's general ones. This genome's genes are matched to them by orthology.
Class: Pathway map

## Citrate cycle, first carbon oxidation, oxaloacetate => 2-oxoglutarate (module M00010, complete in this genome)
1) Oxaloacetate + Acetyl-CoA => Citrate. Citrate + CoA <=> Acetyl-CoA + H2O + Oxaloacetate (R00351, EC 2.3.3.1). Catalysed by citrate synthase: FCOL_03580.
2) Citrate => Isocitrate. Citrate <=> cis-Aconitate + H2O (R01325, EC 4.2.1.3). Catalysed by aconitate hydratase 2 / 2-methylisocitrate dehydratase: FCOL_04650. Then: Isocitrate <=> cis-Aconitate + H2O (R01900, EC 4.2.1.3). Catalysed by aconitate hydratase 2 / 2-methylisocitrate dehydratase: FCOL_04650. Alternatively: Citrate <=> Isocitrate (R01324, EC 4.2.1.3). Catalysed by aconitate hydratase 2 / 2-methylisocitrate dehydratase: FCOL_04650.
3) Isocitrate => 2-Oxoglutarate. Isocitrate + NADP+ <=> Oxalosuccinate + NADPH + H+ (R01899, EC 1.1.1.42). Catalysed by isocitrate dehydrogenase: FCOL_12465. Then: Oxalosuccinate <=> 2-Oxoglutarate + CO2 (R00268, EC 1.1.1.42). Catalysed by isocitrate dehydrogenase: FCOL_12465. Alternatively: Isocitrate + NADP+ <=> 2-Oxoglutarate + CO2 + NADPH + H+ (R00267, EC 1.1.1.42). Catalysed by isocitrate dehydrogenase: FCOL_12465.

## Ornithine biosynthesis, glutamate => ornithine (module M00028, partly present)
1) L-Glutamate => N-Acetyl-L-glutamate. Reaction R00259. No gene is listed for this step.
2) N-Acetyl-L-glutamate => N-Acetyl-L-glutamate 5-phosphate. ATP + N-Acetyl-L-glutamate <=> ADP + N-Acetyl-L-glutamate 5-phosphate (R02649, EC 2.7.2.8). Catalysed by acetylglutamate kinase: FCOL_08650.
3) N-Acetyl-L-glutamate 5-phosphate => N-Acetyl-L-glutamate 5-semialdehyde. N-Acetyl-L-glutamate 5-semialdehyde + Orthophosphate + NADP+ <=> N-Acetyl-L-glutamate 5-phosphate + NADPH + H+ (R03443, EC 1.2.1.38). Catalysed by N-acetyl-gamma-glutamyl-phosphate reductase: argC (FCOL_08665).
4) N-Acetyl-L-glutamate 5-semialdehyde => N-Acetylornithine. N-Acetylornithine + 2-Oxoglutarate <=> N-Acetyl-L-glutamate 5-semialdehyde + L-Glutamate (R02283, EC 2.6.1.11). Catalysed by acetylornithine/N-succinyldiaminopimelate aminotransferase: FCOL_01580, FCOL_08660.
5) N-Acetylornithine => L-Ornithine. N-Acetylornithine + H2O <=> Acetate + L-Ornithine (R00669, EC 3.5.1.16). Catalysed by acetylornithine deacetylase: FCOL_08645.

## Further reactions
3-Methyl-2-oxobutanoic acid <=> L-Valine. L-Valine + 2-Oxoglutarate <=> 3-Methyl-2-oxobutanoic acid + L-Glutamate (R01214, EC 2.6.1.42). Catalysed by branched-chain amino acid aminotransferase: FCOL_00470, FCOL_04865, FCOL_12500.
(S)-3-Methyl-2-oxopentanoic acid <=> L-Isoleucine. L-Isoleucine + 2-Oxoglutarate <=> (S)-3-Methyl-2-oxopentanoic acid + L-Glutamate (R02199, EC 2.6.1.42). Catalysed by branched-chain amino acid aminotransferase: FCOL_00470, FCOL_04865, FCOL_12500.
L-Aspartate => 4-Phospho-L-aspartate. ATP + L-Aspartate <=> ADP + 4-Phospho-L-aspartate (R00480, EC 2.7.2.4). Catalysed by aspartate kinase: FCOL_04335.
4-Phospho-L-aspartate => L-Aspartate 4-semialdehyde. L-Aspartate 4-semialdehyde + Orthophosphate + NADP+ <=> 4-Phospho-L-aspartate + NADPH + H+ (R02291, EC 1.2.1.11). Catalysed by aspartate-semialdehyde dehydrogenase: FCOL_01265.
Links 2-Oxoglutarate + L-Phenylalanine and L-Glutamate + Phenylpyruvate. L-Phenylalanine + 2-Oxoglutarate <=> Phenylpyruvate + L-Glutamate (R00694, EC 2.6.1.1). Catalysed by aspartate aminotransferase: FCOL_01510, FCOL_03085.
Links 2-Oxoglutarate + L-Tyrosine and L-Glutamate + 3-(4-Hydroxyphenyl)pyruvate. L-Tyrosine + 2-Oxoglutarate <=> 3-(4-Hydroxyphenyl)pyruvate + L-Glutamate (R00734, EC 2.6.1.1). Catalysed by aspartate aminotransferase: FCOL_01510, FCOL_03085.
2-Oxoglutarate => Succinyl-CoA. 2-Oxoglutarate + CoA + NAD+ <=> Succinyl-CoA + CO2 + NADH + H+ (R08549, EC 1.2.1.105). Catalysed by 2-oxoglutarate dehydrogenase E1 component: sucA (FCOL_09585); dihydrolipoyl dehydrogenase: FCOL_00910, FCOL_01135; 2-oxoglutarate dehydrogenase E2 component (dihydrolipoamide succinyltransferase): FCOL_09580, FCOL_12100.
2-Oxoadipate => Glutaryl-CoA. 2-Oxoadipate + CoA + NAD+ <=> Glutaryl-CoA + CO2 + NADH + H+ (R01933, EC 1.2.1.-). Catalysed by dihydrolipoyl dehydrogenase: FCOL_00910, FCOL_01135; 2-oxoglutarate dehydrogenase E2 component (dihydrolipoamide succinyltransferase): FCOL_09580, FCOL_12100.
Pyruvate => Acetyl-CoA. Pyruvate + CoA + NAD+ <=> Acetyl-CoA + CO2 + NADH + H+ (R00209, EC 1.2.1.104). Catalysed by pyruvate dehydrogenase E1 component subunit alpha: FCOL_10875; pyruvate dehydrogenase E1 component subunit beta: FCOL_04100; dihydrolipoyl dehydrogenase: FCOL_00910, FCOL_01135; pyruvate dehydrogenase E2 component (dihydrolipoyllysine-residue acetyltransferase): FCOL_10870.
3-Methyl-2-oxobutanoic acid => 2-Methylpropanoyl-CoA. 3-Methyl-2-oxobutanoic acid + CoA + NAD+ <=> 2-Methylpropanoyl-CoA + CO2 + NADH + H+ (R01210, EC 1.2.1.25). Catalysed by dihydrolipoyl dehydrogenase: FCOL_00910, FCOL_01135; 2-oxoisovalerate dehydrogenase E1 component: FCOL_01750.
2-Oxobutanoate <=> (S)-2-Aminobutanoate. (S)-2-Aminobutanoate + 2-Oxoglutarate <=> 2-Oxobutanoate + L-Glutamate (R10991, EC 2.6.1.42). Catalysed by branched-chain amino acid aminotransferase: FCOL_00470, FCOL_04865, FCOL_12500.
(S)-3-Methyl-2-oxopentanoic acid => (S)-2-Methylbutanoyl-CoA. (S)-3-Methyl-2-oxopentanoic acid + CoA + NAD+ <=> (S)-2-Methylbutanoyl-CoA + CO2 + NADH + H+ (R03171, EC 1.2.1.25). Catalysed by dihydrolipoyl dehydrogenase: FCOL_00910, FCOL_01135; 2-oxoisovalerate dehydrogenase E1 component: FCOL_01750.
Oxaloacetate <=> L-Aspartate. L-Aspartate + 2-Oxoglutarate <=> Oxaloacetate + L-Glutamate (R00355, EC 2.6.1.1). Catalysed by aspartate aminotransferase: FCOL_01510, FCOL_03085.
4-Methyl-2-oxopentanoate <=> L-Leucine. L-Leucine + 2-Oxoglutarate <=> 4-Methyl-2-oxopentanoate + L-Glutamate (R01090, EC 2.6.1.42). Catalysed by branched-chain amino acid aminotransferase: FCOL_00470, FCOL_04865, FCOL_12500.
4-Methyl-2-oxopentanoate => 3-Methylbutanoyl-CoA. 4-Methyl-2-oxopentanoate + CoA + NAD+ <=> 3-Methylbutanoyl-CoA + CO2 + NADH + H+ (R01651, EC 1.2.1.25). Catalysed by dihydrolipoyl dehydrogenase: FCOL_00910, FCOL_01135; 2-oxoisovalerate dehydrogenase E1 component: FCOL_01750.
Links 2-Oxo-5-methylthiopentanoic acid and Homomethionine. 2-Oxo-5-methylthiopentanoic acid + L-Amino acid <=> Homomethionine + 2-Oxo acid (R08622, EC 2.6.1.-). Catalysed by branched-chain amino acid aminotransferase: FCOL_00470, FCOL_04865, FCOL_12500.
Links 2-Oxo-6-methylthiohexanoic acid and Dihomomethionine. 2-Oxo-6-methylthiohexanoic acid + L-Amino acid <=> Dihomomethionine + 2-Oxo acid (R08626, EC 2.6.1.-). Catalysed by branched-chain amino acid aminotransferase: FCOL_00470, FCOL_04865, FCOL_12500.

## Modules complete in this genome
Citrate cycle, first carbon oxidation, oxaloacetate => 2-oxoglutarate (M00010)
Citrate cycle, second carbon oxidation, 2-oxoglutarate => oxaloacetate (M00011)
Pyruvate oxidation, pyruvate => acetyl-CoA (M00307)
